Vitamin B12 and protoheme metabolism in an organism or community that the file does not name
Subsystem of SRR9219822.asm1 (Gibbons-Lab/2021_microbiome_course_data), a genome-scale metabolic model of an organism or community that the file does not name. It holds 3 reactions and 2 genes.
The model file names no subsystems; reactions are grouped by the subsystem or pathway that their identifiers have in BiGG, VMH, KEGG or MetaCyc, so a group may be only a fragment of its pathway.

1. GDOCBIK
   Adenosyl cobinamide + GTP <-> Adenosyl cobinamide phosphate + GDP + H+  (cytosol)
   Genes: k141_18_3

2. SAMU3
   S-Adenosyl-L-methionine + 7 H+ + Uroporphyrinogen III -> S-Adenosyl-L-homocysteine + Precorrin-1  (cytosol)
   Genes: k141_202_31

3. ALMPC
   S-Adenosyl-L-methionine + Precorrin-1 -> S-Adenosyl-L-homocysteine + Dihydrosirohydrochlorin + 8 H+  (cytosol)
   Genes: k141_202_31